modelPP_PHO (edkerk/pcSecYeastSpecies): Transport (part 15 of 31)
Organism: Komagataella phaffii GS115
6212 reactions and 186 genes.
The model file names no subsystems; reactions are grouped by the subsystem or pathway that their identifiers have in BiGG, VMH, KEGG or MetaCyc, so a group may be only a fragment of its pathway.

- H2O [cytoplasm] + PAS_chr2-2_0048_translocate_3 [cytoplasm] -> PAS_chr2-2_0048 [endoplasmic reticulum] + PAS_chr2-2_0048_sp [endoplasmic reticulum]. PAS_chr2-2_0048_Signal peptidase, no gene assigned.
- PAS_chr2-2_0048_sp [endoplasmic reticulum] -> PAS_chr2-2_0048_sp [cytoplasm]. PAS_chr2-2_0048_export sp to cytosol, no gene assigned.
- 8 Ubiquitin_for_Transfer [cytoplasm] + PAS_chr2-2_0048_DSB_OG_M1_misf_G5 [endoplasmic reticulum] -> 8 Ubiquitin [cytoplasm] + PAS_chr2-2_0048_DSB_OG_M1_misf_G6 [cytoplasm]. PAS_chr2-2_0048_DSB_OG_M1_Survaliancecplx formation of misfoled protein_Yos9p_Hrd1p_Hrd3p, no gene assigned.
- PAS_chr2-2_0048_DSB_OG_M1_misf_G6 [cytoplasm] -> D-Mannose [endoplasmic reticulum] + PAS_chr2-2_0048_misfolding [cytoplasm]. PAS chr2-2 0048 DSB OG M1 ERAD sec Dsk2p Rad23p Png1p Uba1p complex, no gene assigned.
- PAS_chr2-2_0048_DSB_OG_M1_COP_coated [endoplasmic reticulum] -> PAS_chr2-2_0048_DSB_OG_M1_COP_coated [cytoplasm]. PAS_chr2-2_0048_DSB_OG_M1_COPII_common_ERGLA_Sec12p_Sar1p_Sec23p_Sec24p_Erv29p COPII formation, no gene assigned.
- H2O [cytoplasm] + GTP [cytoplasm] + PAS_chr2-2_0048_DSB_OG_M1_COP_coated [cytoplasm] -> H+ [cytoplasm] + Phosphate [cytoplasm] + GDP [cytoplasm] + PAS_chr2-2_0048_DSB_OG_M1 [Golgi]. PAS_chr2-2_0048_DSB_OG_M1_COPII_common_ERGLA_Ypt1p_Uso1p_Bet3p_Bet5p_Trs20p_Trs23p_Trs31p_Trs33p COPII fusion, no gene assigned.
- PAS_chr2-2_0048_DSB_OG_M1_GOG_G1_mature [Golgi] -> PAS_chr2-2_0048_folding [mitochondrion]. PAS chr2-2 0048 DSB OG M1 GOG G1 mature transportFromGolgiToOthercompartment, no gene assigned.
- PAS_chr2-2_0048_folding [mitochondrion] -> AKGDam_no_2_fwd_complex [cytoplasm]. AKGDam_no_2_fwd_complex_formation, no gene assigned.
- PAS_chr2-2_0048_folding [mitochondrion] -> AKGDam_no_2_rvs_complex [cytoplasm]. AKGDam_no_2_rvs_complex_formation, no gene assigned.
- PAS_chr2-2_0048_folding [mitochondrion] -> GCC2am_no_2_fwd_complex [cytoplasm]. GCC2am_no_2_fwd_complex_formation, no gene assigned.
- PAS_chr2-2_0048_folding [mitochondrion] -> GCC2am_no_2_rvs_complex [cytoplasm]. GCC2am_no_2_rvs_complex_formation, no gene assigned.
- PAS_chr2-2_0048_folding [mitochondrion] -> GCC2cm_no_2_fwd_complex [cytoplasm]. GCC2cm_no_2_fwd_complex_formation, no gene assigned.
- PAS_chr2-2_0048_folding [mitochondrion] -> GCC2cm_no_2_rvs_complex [cytoplasm]. GCC2cm_no_2_rvs_complex_formation, no gene assigned.
- PAS_chr2-2_0048_folding [mitochondrion] -> GLYCLm_no_2_fwd_complex [cytoplasm]. GLYCLm_no_2_fwd_complex_formation, no gene assigned.
- PAS_chr2-2_0048_folding [mitochondrion] -> GCC2bim_no_2_fwd_complex [cytoplasm]. GCC2bim_no_2_fwd_complex_formation, no gene assigned.
- PAS_chr2-2_0048_folding [mitochondrion] -> AKGDbm_no_2_fwd_complex [cytoplasm]. AKGDbm_no_2_fwd_complex_formation, no gene assigned.
- PAS_chr2-2_0048_folding [mitochondrion] -> GCCam_no_2_fwd_complex [cytoplasm]. GCCam_no_2_fwd_complex_formation, no gene assigned.
- PAS_chr2-2_0048_folding [mitochondrion] -> GCCam_no_2_rvs_complex [cytoplasm]. GCCam_no_2_rvs_complex_formation, no gene assigned.
- PAS_chr2-2_0048_folding [mitochondrion] -> GCCbim_no_2_fwd_complex [cytoplasm]. GCCbim_no_2_fwd_complex_formation, no gene assigned.
- PAS_chr2-2_0048_folding [mitochondrion] -> GCCcm_no_2_fwd_complex [cytoplasm]. GCCcm_no_2_fwd_complex_formation, no gene assigned.
- PAS_chr2-2_0048_folding [mitochondrion] -> GCCcm_no_2_rvs_complex [cytoplasm]. GCCcm_no_2_rvs_complex_formation, no gene assigned.
- PAS_chr2-2_0048_folding [mitochondrion] -> PDHcm_no_2_fwd_complex [cytoplasm]. PDHcm_no_2_fwd_complex_formation, no gene assigned.
- 7 H2O [cytoplasm] + 7 ATP [cytoplasm] + PAS_chr2-2_0063_translocate_3 [cytoplasm] -> 7 H+ [cytoplasm] + 7 Phosphate [cytoplasm] + 7 ADP [cytoplasm] + PAS_chr2-2_0063 [endoplasmic reticulum]. PAS_chr2-2_0063_Post_translation_PSTA_sec_BIP_NEFS_complex, no gene assigned.
- H2O [cytoplasm] + PAS_chr2-2_0063_translocate_3 [cytoplasm] -> PAS_chr2-2_0063 [endoplasmic reticulum] + PAS_chr2-2_0063_sp [endoplasmic reticulum]. PAS_chr2-2_0063_Signal peptidase, no gene assigned.
- PAS_chr2-2_0063_sp [endoplasmic reticulum] -> PAS_chr2-2_0063_sp [cytoplasm]. PAS_chr2-2_0063_export sp to cytosol, no gene assigned.
- 8 Ubiquitin_for_Transfer [cytoplasm] + PAS_chr2-2_0063_misf_G5 [endoplasmic reticulum] -> 8 Ubiquitin [cytoplasm] + PAS_chr2-2_0063_misf_G6 [cytoplasm]. PAS_chr2-2_0063_ERADM_sec_Sbh1p_Sss1p_Ssh1p_Cdc48p_Ubx2p_Ufd1p_Npl4p_complex, no gene assigned.
- PAS_chr2-2_0063_COP_coated [endoplasmic reticulum] -> PAS_chr2-2_0063_COP_coated [cytoplasm]. PAS_chr2-2_0063_COPII_common_ERGLA_Sec12p_Sar1p_Sec23p_Sec24p_Erv29p COPII formation, no gene assigned.
- H2O [cytoplasm] + GTP [cytoplasm] + PAS_chr2-2_0063_COP_coated [cytoplasm] -> H+ [cytoplasm] + Phosphate [cytoplasm] + GDP [cytoplasm] + PAS_chr2-2_0063 [Golgi]. PAS_chr2-2_0063_COPII_common_ERGLA_Ypt1p_Uso1p_bug1p_Bet3p_Bet5p_Trs20p_Trs23p_Trs31p_Trs33p COPII fusion, no gene assigned.
- 2 H2O [cytoplasm] + 2 GTP [cytoplasm] + PAS_chr2-2_0063_mature [Golgi] -> 2 H+ [cytoplasm] + 2 Phosphate [cytoplasm] + 2 GDP [cytoplasm] + PAS_chr2-2_0063_mature_COPI_G1 [cytoplasm]. PAS chr2-2 0063 mature GLER COPI formation Arf1p Gea2p Rer1p Erd2p Cop1p Sec26p Sec27p Sec21p Ret2p Sec28p Ret3p, no gene assigned.
- PAS_chr2-2_0063_mature_COPI_G1 [cytoplasm] -> PAS_chr2-2_0063_mature [endoplasmic reticulum]. PAS chr2-2 0063 mature GLER COPI uncoating and fission Rer1p Ret2p Cop1p Sec27p Sec21p Bet1p, no gene assigned.
- PAS_chr2-2_0063_mature [endoplasmic reticulum] -> PAS_chr2-2_0063_folding [endoplasmic reticulum membrane]. PAS_chr2-2_0063_mature_GLER3_final demand, no gene assigned.
- PAS_chr2-2_0063_folding [endoplasmic reticulum membrane] -> ADHAPR_PP_no_1_fwd_complex [cytoplasm]. ADHAPR_PP_no_1_fwd_complex_formation, no gene assigned.
- 12 H2O [cytoplasm] + 12 ATP [cytoplasm] + PAS_chr2-2_0065_translocate_3 [cytoplasm] -> 12 H+ [cytoplasm] + 12 Phosphate [cytoplasm] + 12 ADP [cytoplasm] + PAS_chr2-2_0065 [endoplasmic reticulum]. PAS_chr2-2_0065_Post_translation_PSTA_sec_BIP_NEFS_complex, no gene assigned.
- H2O [cytoplasm] + PAS_chr2-2_0065_translocate_3 [cytoplasm] -> PAS_chr2-2_0065 [endoplasmic reticulum] + PAS_chr2-2_0065_sp [endoplasmic reticulum]. PAS_chr2-2_0065_Signal peptidase, no gene assigned.
- PAS_chr2-2_0065_sp [endoplasmic reticulum] -> PAS_chr2-2_0065_sp [cytoplasm]. PAS_chr2-2_0065_export sp to cytosol, no gene assigned.
- 8 Ubiquitin_for_Transfer [cytoplasm] + PAS_chr2-2_0065_misf_G5 [endoplasmic reticulum] -> 8 Ubiquitin [cytoplasm] + PAS_chr2-2_0065_misf_G6 [cytoplasm]. PAS_chr2-2_0065_Survaliancecplx formation of misfoled protein_Yos9p_Hrd1p_Hrd3p, no gene assigned.
- PAS_chr2-2_0065_COP_coated [endoplasmic reticulum] -> PAS_chr2-2_0065_COP_coated [cytoplasm]. PAS_chr2-2_0065_COPII_common_ERGLA_Sec12p_Sar1p_Sec23p_Sec24p_Erv29p COPII formation, no gene assigned.
- H2O [cytoplasm] + GTP [cytoplasm] + PAS_chr2-2_0065_COP_coated [cytoplasm] -> H+ [cytoplasm] + Phosphate [cytoplasm] + GDP [cytoplasm] + PAS_chr2-2_0065 [Golgi]. PAS_chr2-2_0065_COPII_common_ERGLA_Ypt1p_Uso1p_bug1p_Bet3p_Bet5p_Trs20p_Trs23p_Trs31p_Trs33p COPII fusion, no gene assigned.
- 4 H2O [cytoplasm] + 4 GTP [cytoplasm] + PAS_chr2-2_0065_mature [Golgi] -> 4 H+ [cytoplasm] + 4 Phosphate [cytoplasm] + 4 GDP [cytoplasm] + PAS_chr2-2_0065_folding [vacuolar membrane]. PAS_chr2-2_0065_mature_Direct vacuol transit pathway_Apl6p_Aps3p_Apm3p_Apl5p_Vam3p_Clc1p_Chc1p_Arf1p_Swa2p_Vps1p, no gene assigned.
- PAS_chr2-2_0065_folding [vacuolar membrane] -> NFORTYRt_no_1_fwd_complex [cytoplasm]. NFORTYRt_no_1_fwd_complex_formation, no gene assigned.
- H2O [cytoplasm] + PAS_chr2-2_0076_translocate_3 [cytoplasm] -> PAS_chr2-2_0076 [endoplasmic reticulum] + PAS_chr2-2_0076_sp [endoplasmic reticulum]. PAS_chr2-2_0076 Signal peptidase, no gene assigned.
- PAS_chr2-2_0076_sp [endoplasmic reticulum] -> PAS_chr2-2_0076_sp [cytoplasm]. PAS_chr2-2_0076_export sp to cytosol, no gene assigned.
- 8 Ubiquitin_for_Transfer [cytoplasm] + PAS_chr2-2_0076_M9_misf_G5 [endoplasmic reticulum] -> 8 Ubiquitin [cytoplasm] + PAS_chr2-2_0076_M9_misf_G6 [cytoplasm]. PAS chr2-2 0076 M9 ERADM sec Sbh1p Sss1p Ssh1p Cdc48p Ubx2p Ufd1p Npl4p complex, no gene assigned.
- PAS_chr2-2_0076_M9_misf_G6 [cytoplasm] -> 6 N-Acetyl-D-glucosamine 1-phosphate [cytoplasm] + 21 D-Mannose [endoplasmic reticulum] + PAS_chr2-2_0076_misfolding [cytoplasm]. PAS chr2-2 0076 M9 ERAD sec Dsk2p Rad23p Png1p Uba1p complex, no gene assigned.
- PAS_chr2-2_0076_M8_COP_coated [endoplasmic reticulum] -> PAS_chr2-2_0076_M8_COP_coated [cytoplasm]. PAS_chr2-2_0076_M8_COPII_common_ERGLA_Sec12p_Sar1p_Sec23p_Sec24p_Erv29p COPII formation, no gene assigned.
- H2O [cytoplasm] + GTP [cytoplasm] + PAS_chr2-2_0076_M8_COP_coated [cytoplasm] -> H+ [cytoplasm] + Phosphate [cytoplasm] + GDP [cytoplasm] + PAS_chr2-2_0076_M8 [Golgi]. PAS_chr2-2_0076_M8_COPII_common_ERGLA_Ypt1p_Uso1p_bug1p_Bet3p_Bet5p_Trs20p_Trs23p_Trs31p_Trs33p COPII fusion, no gene assigned.
- 2 H2O [cytoplasm] + 2 GTP [cytoplasm] + PAS_chr2-2_0076_M8_GNG_G4_mature [Golgi] -> 2 H+ [cytoplasm] + 2 Phosphate [cytoplasm] + 2 GDP [cytoplasm] + PAS_chr2-2_0076_M8_GNG_G4_mature_COPI_G1 [cytoplasm]. PAS chr2-2 0076 M8 GNG G4 mature GLER COPI formation Arf1p Gea2p Rer1p Erd2p Cop1p Sec26p Sec27p Sec21p Ret2p Sec28p Ret3p, no gene assigned.
- PAS_chr2-2_0076_M8_GNG_G4_mature_COPI_G1 [cytoplasm] -> PAS_chr2-2_0076_mature [endoplasmic reticulum]. PAS chr2-2 0076 M8 GNG G4 mature GLER COPI uncoating and fission Rer1p Ret2p Cop1p Sec27p Sec21p Bet1p, no gene assigned.
- PAS_chr2-2_0076_mature [endoplasmic reticulum] -> PAS_chr2-2_0076_folding [endoplasmic reticulum membrane]. PAS_chr2-2_0076_M8_GNG_G4_mature_GLER3_final demand, no gene assigned.
- PAS_chr2-2_0076_folding [endoplasmic reticulum membrane] -> M4BET2er_no_1_fwd_complex [cytoplasm]. M4BET2er_no_1_fwd_complex_formation, no gene assigned.
- PAS_chr2-2_0076_folding [endoplasmic reticulum membrane] -> M4BET2er_no_1_rvs_complex [cytoplasm]. M4BET2er_no_1_rvs_complex_formation, no gene assigned.
- 13 H2O [cytoplasm] + 13 ATP [cytoplasm] + PAS_chr2-2_0084_translocate_3 [cytoplasm] -> 13 H+ [cytoplasm] + 13 Phosphate [cytoplasm] + 13 ADP [cytoplasm] + PAS_chr2-2_0084 [endoplasmic reticulum]. PAS_chr2-2_0084_Post_translation_PSTA_sec_BIP_NEFS_complex, no gene assigned.
- H2O [cytoplasm] + PAS_chr2-2_0084_translocate_3 [cytoplasm] -> PAS_chr2-2_0084 [endoplasmic reticulum] + PAS_chr2-2_0084_sp [endoplasmic reticulum]. PAS_chr2-2_0084_Signal peptidase, no gene assigned.
- PAS_chr2-2_0084_sp [endoplasmic reticulum] -> PAS_chr2-2_0084_sp [cytoplasm]. PAS_chr2-2_0084_export sp to cytosol, no gene assigned.
- 8 Ubiquitin_for_Transfer [cytoplasm] + PAS_chr2-2_0084_OG_M1_M9_misf_G5 [endoplasmic reticulum] -> 8 Ubiquitin [cytoplasm] + PAS_chr2-2_0084_OG_M1_M9_misf_G6 [cytoplasm]. PAS chr2-2 0084 OG M1 M9 ERADM sec Sbh1p Sss1p Ssh1p Cdc48p Ubx2p Ufd1p Npl4p complex, no gene assigned.
- PAS_chr2-2_0084_OG_M1_M9_misf_G6 [cytoplasm] -> 6 N-Acetyl-D-glucosamine 1-phosphate [cytoplasm] + 22 D-Mannose [endoplasmic reticulum] + PAS_chr2-2_0084_misfolding [cytoplasm]. PAS chr2-2 0084 OG M1 M9 ERAD sec Dsk2p Rad23p Png1p Uba1p complex, no gene assigned.
- PAS_chr2-2_0084_OG_M1_M8_COP_coated [endoplasmic reticulum] -> PAS_chr2-2_0084_OG_M1_M8_COP_coated [cytoplasm]. PAS_chr2-2_0084_OG_M1_M8_COPII_common_ERGLA_Sec12p_Sar1p_Sec23p_Sec24p_Erv29p COPII formation, no gene assigned.
- H2O [cytoplasm] + GTP [cytoplasm] + PAS_chr2-2_0084_OG_M1_M8_COP_coated [cytoplasm] -> H+ [cytoplasm] + Phosphate [cytoplasm] + GDP [cytoplasm] + PAS_chr2-2_0084_OG_M1_M8 [Golgi]. PAS_chr2-2_0084_OG_M1_M8_COPII_common_ERGLA_Ypt1p_Uso1p_bug1p_Bet3p_Bet5p_Trs20p_Trs23p_Trs31p_Trs33p COPII fusion, no gene assigned.
- 2 H2O [cytoplasm] + 2 GTP [cytoplasm] + PAS_chr2-2_0084_OG_M1_M8_GNG_G4_GOG_G1_mature [Golgi] -> 2 H+ [cytoplasm] + 2 Phosphate [cytoplasm] + 2 GDP [cytoplasm] + PAS_chr2-2_0084_OG_M1_M8_GNG_G4_GOG_G1_mature_COPI_G1 [cytoplasm]. PAS chr2-2 0084 OG M1 M8 GNG G4 GOG G1 mature GLER COPI formation Arf1p Gea2p Rer1p Erd2p Cop1p Sec26p Sec27p Sec21p Ret2p Sec28p Ret3p, no gene assigned.
- PAS_chr2-2_0084_OG_M1_M8_GNG_G4_GOG_G1_mature_COPI_G1 [cytoplasm] -> PAS_chr2-2_0084_mature [endoplasmic reticulum]. PAS chr2-2 0084 OG M1 M8 GNG G4 GOG G1 mature GLER COPI uncoating and fission Rer1p Ret2p Cop1p Sec27p Sec21p Bet1p, no gene assigned.
- PAS_chr2-2_0084_mature [endoplasmic reticulum] -> PAS_chr2-2_0084_folding [endoplasmic reticulum membrane]. PAS_chr2-2_0084_OG_M1_M8_GNG_G4_GOG_G1_mature_GLER3_final demand, no gene assigned.
- PAS_chr2-2_0084_folding [endoplasmic reticulum membrane] -> ALKPv_no_1_fwd_complex [cytoplasm]. ALKPv_no_1_fwd_complex_formation, no gene assigned.
- PAS_chr2-2_0084_folding [endoplasmic reticulum membrane] -> AKP1_no_1_fwd_complex [cytoplasm]. AKP1_no_1_fwd_complex_formation, no gene assigned.
- 2 H2O [cytoplasm] + 2 ATP [cytoplasm] + PAS_chr2-2_0092_translocate_3 [cytoplasm] -> 2 H+ [cytoplasm] + 2 Phosphate [cytoplasm] + 2 ADP [cytoplasm] + PAS_chr2-2_0092 [endoplasmic reticulum]. PAS_chr2-2_0092_Post_translation_PSTA_sec_BIP_NEFS_complex, no gene assigned.
- H2O [cytoplasm] + PAS_chr2-2_0092_translocate_3 [cytoplasm] -> PAS_chr2-2_0092 [endoplasmic reticulum] + PAS_chr2-2_0092_sp [endoplasmic reticulum]. PAS_chr2-2_0092_Signal peptidase, no gene assigned.
- PAS_chr2-2_0092_sp [endoplasmic reticulum] -> PAS_chr2-2_0092_sp [cytoplasm]. PAS_chr2-2_0092_export sp to cytosol, no gene assigned.
- 8 Ubiquitin_for_Transfer [cytoplasm] + PAS_chr2-2_0092_misf_G5 [endoplasmic reticulum] -> 8 Ubiquitin [cytoplasm] + PAS_chr2-2_0092_misf_G6 [cytoplasm]. PAS_chr2-2_0092_Survaliancecplx formation of misfoled protein_Yos9p_Hrd1p_Hrd3p, no gene assigned.
- PAS_chr2-2_0092_COP_coated [endoplasmic reticulum] -> PAS_chr2-2_0092_COP_coated [cytoplasm]. PAS_chr2-2_0092_COPII_common_ERGLA_Sec12p_Sar1p_Sec23p_Sec24p_Erv29p COPII formation, no gene assigned.
- H2O [cytoplasm] + GTP [cytoplasm] + PAS_chr2-2_0092_COP_coated [cytoplasm] -> H+ [cytoplasm] + Phosphate [cytoplasm] + GDP [cytoplasm] + PAS_chr2-2_0092 [Golgi]. PAS_chr2-2_0092_COPII_common_ERGLA_Ypt1p_Uso1p_Bet3p_Bet5p_Trs20p_Trs23p_Trs31p_Trs33p COPII fusion, no gene assigned.
- PAS_chr2-2_0092_mature [Golgi] -> PAS_chr2-2_0092_folding [mitochondrion]. PAS chr2-2 0092 mature transportFromGolgiToOthercompartment, no gene assigned.
- 26 H2O [cytoplasm] + 26 ATP [cytoplasm] + PAS_chr2-2_0094_translocate_3 [cytoplasm] -> 26 H+ [cytoplasm] + 26 Phosphate [cytoplasm] + 26 ADP [cytoplasm] + PAS_chr2-2_0094 [endoplasmic reticulum]. PAS_chr2-2_0094_Post_translation_PSTA_sec_BIP_NEFS_complex, no gene assigned.
- H2O [cytoplasm] + PAS_chr2-2_0094_translocate_3 [cytoplasm] -> PAS_chr2-2_0094 [endoplasmic reticulum] + PAS_chr2-2_0094_sp [endoplasmic reticulum]. PAS_chr2-2_0094_Signal peptidase, no gene assigned.
- PAS_chr2-2_0094_sp [endoplasmic reticulum] -> PAS_chr2-2_0094_sp [cytoplasm]. PAS_chr2-2_0094_export sp to cytosol, no gene assigned.
- 8 Ubiquitin_for_Transfer [cytoplasm] + PAS_chr2-2_0094_OG_M1_misf_G5 [endoplasmic reticulum] -> 8 Ubiquitin [cytoplasm] + PAS_chr2-2_0094_OG_M1_misf_G6 [cytoplasm]. PAS_chr2-2_0094_OG_M1_Survaliancecplx formation of misfoled protein_Yos9p_Hrd1p_Hrd3p, no gene assigned.
- PAS_chr2-2_0094_OG_M1_misf_G6 [cytoplasm] -> 2 D-Mannose [endoplasmic reticulum] + PAS_chr2-2_0094_misfolding [cytoplasm]. PAS chr2-2 0094 OG M1 ERAD sec Dsk2p Rad23p Png1p Uba1p complex, no gene assigned.
- PAS_chr2-2_0094_OG_M1_COP_coated [endoplasmic reticulum] -> PAS_chr2-2_0094_OG_M1_COP_coated [cytoplasm]. PAS_chr2-2_0094_OG_M1_COPII_common_ERGLA_Sec12p_Sar1p_Sec23p_Sec24p_Erv29p COPII formation, no gene assigned.
- H2O [cytoplasm] + GTP [cytoplasm] + PAS_chr2-2_0094_OG_M1_COP_coated [cytoplasm] -> H+ [cytoplasm] + Phosphate [cytoplasm] + GDP [cytoplasm] + PAS_chr2-2_0094_OG_M1 [Golgi]. PAS_chr2-2_0094_OG_M1_COPII_common_ERGLA_Ypt1p_Uso1p_bug1p_Bet3p_Bet5p_Trs20p_Trs23p_Trs31p_Trs33p COPII fusion, no gene assigned.
- PAS_chr2-2_0094_OG_M1_GOG_G1_mature [Golgi] -> PAS_chr2-2_0094_folding [Golgi membrane]. PAS chr2-2 0094 OG M1 GOG G1 mature transportFromGolgiToOthercompartment, no gene assigned.
- PAS_chr2-2_0094_folding [Golgi membrane] -> CHTNS_no_2_fwd_complex [cytoplasm]. CHTNS_no_2_fwd_complex_formation, no gene assigned.
- 17 H2O [cytoplasm] + 17 ATP [cytoplasm] + PAS_chr2-2_0101_translocate_3 [cytoplasm] -> 17 H+ [cytoplasm] + 17 Phosphate [cytoplasm] + 17 ADP [cytoplasm] + PAS_chr2-2_0101 [endoplasmic reticulum]. PAS_chr2-2_0101_Post_translation_PSTA_sec_BIP_NEFS_complex, no gene assigned.
- H2O [cytoplasm] + PAS_chr2-2_0101_translocate_3 [cytoplasm] -> PAS_chr2-2_0101 [endoplasmic reticulum] + PAS_chr2-2_0101_sp [endoplasmic reticulum]. PAS_chr2-2_0101_Signal peptidase, no gene assigned.
- PAS_chr2-2_0101_sp [endoplasmic reticulum] -> PAS_chr2-2_0101_sp [cytoplasm]. PAS_chr2-2_0101_export sp to cytosol, no gene assigned.
- 8 Ubiquitin_for_Transfer [cytoplasm] + PAS_chr2-2_0101_misf_G5 [endoplasmic reticulum] -> 8 Ubiquitin [cytoplasm] + PAS_chr2-2_0101_misf_G6 [cytoplasm]. PAS_chr2-2_0101_Survaliancecplx formation of misfoled protein_Yos9p_Hrd1p_Hrd3p, no gene assigned.
- PAS_chr2-2_0101_COP_coated [endoplasmic reticulum] -> PAS_chr2-2_0101_COP_coated [cytoplasm]. PAS_chr2-2_0101_COPII_common_ERGLA_Sec12p_Sar1p_Sec23p_Sec24p_Erv29p COPII formation, no gene assigned.
- H2O [cytoplasm] + GTP [cytoplasm] + PAS_chr2-2_0101_COP_coated [cytoplasm] -> H+ [cytoplasm] + Phosphate [cytoplasm] + GDP [cytoplasm] + PAS_chr2-2_0101 [Golgi]. PAS_chr2-2_0101_COPII_common_ERGLA_Ypt1p_Uso1p_bug1p_Bet3p_Bet5p_Trs20p_Trs23p_Trs31p_Trs33p COPII fusion, no gene assigned.
- H2O [cytoplasm] + GTP [cytoplasm] + PAS_chr2-2_0101_mature [Golgi] -> H+ [cytoplasm] + Phosphate [cytoplasm] + GDP [cytoplasm] + PAS_chr2-2_0101_folding [cell envelope]. PAS chr2-2 0101 mature LDSV Arf1p Sec3p Sec5p Sec6p Sec8p Sec10p Sec15p Exo70p Exo84p Sec4p Chc1p Clc1p, no gene assigned.
- PAS_chr2-2_0101_folding [cell envelope] -> PTRCtex2_no_1_fwd_complex [cytoplasm]. PTRCtex2_no_1_fwd_complex_formation, no gene assigned.
- PAS_chr2-2_0101_folding [cell envelope] -> SPMDtex2_no_1_fwd_complex [cytoplasm]. SPMDtex2_no_1_fwd_complex_formation, no gene assigned.
- PAS_chr2-2_0104_peptide [cytoplasm] -> PAS_chr2-2_0104_peptide [nucleus]. Importing PAS_chr2-2_0104 into n, no gene assigned.
- PAS_chr2-2_0104_subunit [nucleus] -> PAS_chr2-2_0104_subunit [cytoplasm]. export PAS_chr2-2_0104 subunit from n, no gene assigned.
- PAS_chr2-2_0104_subunit [nucleus] -> PAS_chr2-2_0104_subunit [cytoplasm]. export PAS_chr2-2_0104 subunit from n, no gene assigned.
- H2O [cytoplasm] + PAS_chr2-2_0105_translocate_3 [cytoplasm] -> PAS_chr2-2_0105 [endoplasmic reticulum] + PAS_chr2-2_0105_sp [endoplasmic reticulum]. PAS_chr2-2_0105 Signal peptidase, no gene assigned.
- PAS_chr2-2_0105_sp [endoplasmic reticulum] -> PAS_chr2-2_0105_sp [cytoplasm]. PAS_chr2-2_0105_export sp to cytosol, no gene assigned.
- 8 Ubiquitin_for_Transfer [cytoplasm] + PAS_chr2-2_0105_OG_M1_misf_G5 [endoplasmic reticulum] -> 8 Ubiquitin [cytoplasm] + PAS_chr2-2_0105_OG_M1_misf_G6 [cytoplasm]. PAS_chr2-2_0105_OG_M1_Survaliancecplx formation of misfoled protein_Yos9p_Hrd1p_Hrd3p, no gene assigned.
- PAS_chr2-2_0105_OG_M1_misf_G6 [cytoplasm] -> D-Mannose [endoplasmic reticulum] + PAS_chr2-2_0105_misfolding [cytoplasm]. PAS chr2-2 0105 OG M1 ERAD sec Dsk2p Rad23p Png1p Uba1p complex, no gene assigned.
- PAS_chr2-2_0105_OG_M1_COP_coated [endoplasmic reticulum] -> PAS_chr2-2_0105_OG_M1_COP_coated [cytoplasm]. PAS_chr2-2_0105_OG_M1_COPII_common_ERGLA_Sec12p_Sar1p_Sec23p_Sec24p_Erv29p COPII formation, no gene assigned.
- H2O [cytoplasm] + GTP [cytoplasm] + PAS_chr2-2_0105_OG_M1_COP_coated [cytoplasm] -> H+ [cytoplasm] + Phosphate [cytoplasm] + GDP [cytoplasm] + PAS_chr2-2_0105_OG_M1 [Golgi]. PAS_chr2-2_0105_OG_M1_COPII_common_ERGLA_Ypt1p_Uso1p_Bet3p_Bet5p_Trs20p_Trs23p_Trs31p_Trs33p COPII fusion, no gene assigned.
- 8 H2O [cytoplasm] + 8 ATP [cytoplasm] + PAS_chr2-2_0107_translocate_3 [cytoplasm] -> 8 H+ [cytoplasm] + 8 Phosphate [cytoplasm] + 8 ADP [cytoplasm] + PAS_chr2-2_0107 [endoplasmic reticulum]. PAS_chr2-2_0107_Post_translation_PSTA_sec_BIP_NEFS_complex, no gene assigned.
- H2O [cytoplasm] + PAS_chr2-2_0107_translocate_3 [cytoplasm] -> PAS_chr2-2_0107 [endoplasmic reticulum] + PAS_chr2-2_0107_sp [endoplasmic reticulum]. PAS_chr2-2_0107_Signal peptidase, no gene assigned.
- PAS_chr2-2_0107_sp [endoplasmic reticulum] -> PAS_chr2-2_0107_sp [cytoplasm]. PAS_chr2-2_0107_export sp to cytosol, no gene assigned.
- 8 Ubiquitin_for_Transfer [cytoplasm] + PAS_chr2-2_0107_M9_misf_G5 [endoplasmic reticulum] -> 8 Ubiquitin [cytoplasm] + PAS_chr2-2_0107_M9_misf_G6 [cytoplasm]. PAS_chr2-2_0107_M9_Survaliancecplx formation of misfoled protein_Yos9p_Hrd1p_Hrd3p, no gene assigned.
- PAS_chr2-2_0107_M9_misf_G6 [cytoplasm] -> 2 N-Acetyl-D-glucosamine 1-phosphate [cytoplasm] + 7 D-Mannose [endoplasmic reticulum] + PAS_chr2-2_0107_misfolding [cytoplasm]. PAS chr2-2 0107 M9 ERAD sec Dsk2p Rad23p Png1p Uba1p complex, no gene assigned.
- PAS_chr2-2_0107_M8_COP_coated [endoplasmic reticulum] -> PAS_chr2-2_0107_M8_COP_coated [cytoplasm]. PAS_chr2-2_0107_M8_COPII_common_ERGLA_Sec12p_Sar1p_Sec23p_Sec24p_Erv29p COPII formation, no gene assigned.
- H2O [cytoplasm] + GTP [cytoplasm] + PAS_chr2-2_0107_M8_COP_coated [cytoplasm] -> H+ [cytoplasm] + Phosphate [cytoplasm] + GDP [cytoplasm] + PAS_chr2-2_0107_M8 [Golgi]. PAS_chr2-2_0107_M8_COPII_common_ERGLA_Ypt1p_Uso1p_Bet3p_Bet5p_Trs20p_Trs23p_Trs31p_Trs33p COPII fusion, no gene assigned.
- H2O [cytoplasm] + GTP [cytoplasm] + PAS_chr2-2_0107_M8_GNG_G4_mature [Golgi] -> H+ [cytoplasm] + Phosphate [cytoplasm] + GDP [cytoplasm] + PAS_chr2-2_0107_M8_GNG_G4_mature [cell envelope]. PAS chr2-2 0107 M8 GNG G4 mature HDSVI Arf1p Pep12p Swa2p Chc1p Clc1p Apl4p Apl2p Apm1p Aps1p, no gene assigned.
- H2O [cytoplasm] + GTP [cytoplasm] + PAS_chr2-2_0107_M8_GNG_G4_mature [cell envelope] -> H+ [cytoplasm] + Phosphate [cytoplasm] + GDP [cytoplasm] + PAS_chr2-2_0107_folding [extracellular]. PAS chr2-2 0107 M8 GNG G4 mature HDSVII Vps1p Chc1p Clc1p, no gene assigned.
- PAS_chr2-2_0107_folding [extracellular] -> FACOAE140_no_1_fwd_complex [cytoplasm]. FACOAE140_no_1_fwd_complex_formation, no gene assigned.
- PAS_chr2-2_0107_folding [extracellular] -> FACOAE160_no_1_fwd_complex [cytoplasm]. FACOAE160_no_1_fwd_complex_formation, no gene assigned.
- PAS_chr2-2_0107_folding [extracellular] -> FACOAE180_no_1_fwd_complex [cytoplasm]. FACOAE180_no_1_fwd_complex_formation, no gene assigned.
- PAS_chr2-2_0111_peptide [cytoplasm] -> PAS_chr2-2_0111_peptide [mitochondrion]. Importing PAS_chr2-2_0111 into m, no gene assigned.
- PAS_chr2-2_0111_subunit [mitochondrion] -> PAS_chr2-2_0111_subunit [cytoplasm]. export PAS_chr2-2_0111 subunit from m, no gene assigned.
- PAS_chr2-2_0111_subunit [mitochondrion] -> PAS_chr2-2_0111_subunit [cytoplasm]. export PAS_chr2-2_0111 subunit from m, no gene assigned.
- PAS_chr2-2_0119_peptide [cytoplasm] -> PAS_chr2-2_0119_peptide [mitochondrion]. Importing PAS_chr2-2_0119 into m, no gene assigned.
- PAS_chr2-2_0119_subunit [mitochondrion] -> PAS_chr2-2_0119_subunit [cytoplasm]. export PAS_chr2-2_0119 subunit from m, no gene assigned.
- PAS_chr2-2_0119_subunit [mitochondrion] -> PAS_chr2-2_0119_subunit [cytoplasm]. export PAS_chr2-2_0119 subunit from m, no gene assigned.
- 10 H2O [cytoplasm] + 10 ATP [cytoplasm] + PAS_chr2-2_0125_translocate_3 [cytoplasm] -> 10 H+ [cytoplasm] + 10 Phosphate [cytoplasm] + 10 ADP [cytoplasm] + PAS_chr2-2_0125 [endoplasmic reticulum]. PAS_chr2-2_0125_Post_translation_PSTA_sec_BIP_NEFS_complex, no gene assigned.
- H2O [cytoplasm] + PAS_chr2-2_0125_translocate_3 [cytoplasm] -> PAS_chr2-2_0125 [endoplasmic reticulum] + PAS_chr2-2_0125_sp [endoplasmic reticulum]. PAS_chr2-2_0125_Signal peptidase, no gene assigned.
- PAS_chr2-2_0125_sp [endoplasmic reticulum] -> PAS_chr2-2_0125_sp [cytoplasm]. PAS_chr2-2_0125_export sp to cytosol, no gene assigned.
- 8 Ubiquitin_for_Transfer [cytoplasm] + PAS_chr2-2_0125_OG_M1_misf_G5 [endoplasmic reticulum] -> 8 Ubiquitin [cytoplasm] + PAS_chr2-2_0125_OG_M1_misf_G6 [cytoplasm]. PAS_chr2-2_0125_OG_M1_Survaliancecplx formation of misfoled protein_Yos9p_Hrd1p_Hrd3p, no gene assigned.
- PAS_chr2-2_0125_OG_M1_misf_G6 [cytoplasm] -> D-Mannose [endoplasmic reticulum] + PAS_chr2-2_0125_misfolding [cytoplasm]. PAS chr2-2 0125 OG M1 ERAD sec Dsk2p Rad23p Png1p Uba1p complex, no gene assigned.
- PAS_chr2-2_0125_OG_M1_COP_coated [endoplasmic reticulum] -> PAS_chr2-2_0125_OG_M1_COP_coated [cytoplasm]. PAS_chr2-2_0125_OG_M1_COPII_common_ERGLA_Sec12p_Sar1p_Sec23p_Sec24p_Erv29p COPII formation, no gene assigned.
- H2O [cytoplasm] + GTP [cytoplasm] + PAS_chr2-2_0125_OG_M1_COP_coated [cytoplasm] -> H+ [cytoplasm] + Phosphate [cytoplasm] + GDP [cytoplasm] + PAS_chr2-2_0125_OG_M1 [Golgi]. PAS_chr2-2_0125_OG_M1_COPII_common_ERGLA_Ypt1p_Uso1p_bug1p_Bet3p_Bet5p_Trs20p_Trs23p_Trs31p_Trs33p COPII fusion, no gene assigned.
- PAS_chr2-2_0125_OG_M1_GOG_G1_mature [Golgi] -> PAS_chr2-2_0125_folding [Golgi membrane]. PAS chr2-2 0125 OG M1 GOG G1 mature transportFromGolgiToOthercompartment, no gene assigned.
- PAS_chr2-2_0125_folding [Golgi membrane] -> BMTer_no_7_fwd_complex [cytoplasm]. BMTer_no_7_fwd_complex_formation, no gene assigned.
- PAS_chr2-2_0125_folding [Golgi membrane] -> H6MTer_no_7_fwd_complex [cytoplasm]. H6MTer_no_7_fwd_complex_formation, no gene assigned.
- PAS_chr2-2_0125_folding [Golgi membrane] -> H6MTer_no_7_rvs_complex [cytoplasm]. H6MTer_no_7_rvs_complex_formation, no gene assigned.
- PAS_chr2-2_0125_folding [Golgi membrane] -> H6MTg_no_1_fwd_complex [cytoplasm]. H6MTg_no_1_fwd_complex_formation, no gene assigned.
- PAS_chr2-2_0125_folding [Golgi membrane] -> H6MTg_no_1_rvs_complex [cytoplasm]. H6MTg_no_1_rvs_complex_formation, no gene assigned.
- PAS_chr3_0620_folding [endoplasmic reticulum membrane] + PAS_chr2-2_0125_folding [Golgi membrane] + PAS_chr4_0103_folding [endoplasmic reticulum membrane] + PAS_chr3_0515_folding [endoplasmic reticulum membrane] + PAS_chr2-2_0185_folding [endoplasmic reticulum membrane] -> sec_MPoLII_complex [Golgi membrane]. sec_MPoLII_complex_formation, no gene assigned.
- PAS_chr2-2_0127_peptide [cytoplasm] -> PAS_chr2-2_0127_peptide [mitochondrion]. Importing PAS_chr2-2_0127 into m, no gene assigned.
- PAS_chr2-2_0127_subunit [mitochondrion] -> PAS_chr2-2_0127_subunit [cytoplasm]. export PAS_chr2-2_0127 subunit from m, no gene assigned.
- PAS_chr2-2_0127_subunit [mitochondrion] -> PAS_chr2-2_0127_subunit [cytoplasm]. export PAS_chr2-2_0127 subunit from m, no gene assigned.
- PAS_chr2-2_0131_peptide [cytoplasm] -> PAS_chr2-2_0131_peptide [peroxisome]. Importing PAS_chr2-2_0131 into p, no gene assigned.
- PAS_chr2-2_0131_subunit [peroxisome] -> PAS_chr2-2_0131_subunit [cytoplasm]. export PAS_chr2-2_0131 subunit from p, no gene assigned.
- PAS_chr2-2_0131_subunit [peroxisome] -> PAS_chr2-2_0131_subunit [cytoplasm]. export PAS_chr2-2_0131 subunit from p, no gene assigned.
- PAS_chr2-2_0149_peptide [cytoplasm] -> PAS_chr2-2_0149_peptide [nucleus]. Importing PAS_chr2-2_0149 into n, no gene assigned.
- PAS_chr2-2_0149_subunit [nucleus] -> PAS_chr2-2_0149_subunit [cytoplasm]. export PAS_chr2-2_0149 subunit from n, no gene assigned.
- PAS_chr2-2_0149_subunit [nucleus] -> PAS_chr2-2_0149_subunit [cytoplasm]. export PAS_chr2-2_0149 subunit from n, no gene assigned.
- 12 H2O [cytoplasm] + 12 ATP [cytoplasm] + PAS_chr2-2_0160_translocate_3 [cytoplasm] -> 12 H+ [cytoplasm] + 12 Phosphate [cytoplasm] + 12 ADP [cytoplasm] + PAS_chr2-2_0160 [endoplasmic reticulum]. PAS_chr2-2_0160_Post_translation_PSTA_sec_BIP_NEFS_complex, no gene assigned.
- H2O [cytoplasm] + PAS_chr2-2_0160_translocate_3 [cytoplasm] -> PAS_chr2-2_0160 [endoplasmic reticulum] + PAS_chr2-2_0160_sp [endoplasmic reticulum]. PAS_chr2-2_0160_Signal peptidase, no gene assigned.
- PAS_chr2-2_0160_sp [endoplasmic reticulum] -> PAS_chr2-2_0160_sp [cytoplasm]. PAS_chr2-2_0160_export sp to cytosol, no gene assigned.
- 8 Ubiquitin_for_Transfer [cytoplasm] + PAS_chr2-2_0160_GPI_G6_M9_misf_G5 [endoplasmic reticulum] -> 8 Ubiquitin [cytoplasm] + PAS_chr2-2_0160_GPI_G6_M9_misf_G6 [cytoplasm]. PAS_chr2-2_0160_GPI_G6_M9_Survaliancecplx formation of misfoled protein_Yos9p_Hrd1p_Hrd3p, no gene assigned.
- PAS_chr2-2_0160_GPI_G6_M9_misf_G6 [cytoplasm] -> 2 N-Acetyl-D-glucosamine 1-phosphate [cytoplasm] + 7 D-Mannose [endoplasmic reticulum] + PAS_chr2-2_0160_misfolding [cytoplasm]. PAS chr2-2 0160 GPI G6 M9 ERAD sec Dsk2p Rad23p Png1p Uba1p complex, no gene assigned.
- PAS_chr2-2_0160_GPI_G6_M8_GPI_G1_COP [endoplasmic reticulum] -> PAS_chr2-2_0160_GPI_G6_M8_GPI_G2_COP [cytoplasm]. PAS_chr2-2_0160_GPI_G6_M8_COPII_GPI_ERGLB_Sec13p_Sec31p_Sec16p_Sed4p_Sec5p_Sec17p COPII formation, no gene assigned.
- H2O [cytoplasm] + GTP [cytoplasm] + PAS_chr2-2_0160_GPI_G6_M8_GPI_G2_COP [cytoplasm] -> H+ [cytoplasm] + Phosphate [cytoplasm] + GDP [cytoplasm] + PAS_chr2-2_0160_GPI_G6_M8 [Golgi]. PAS_chr2-2_0160_GPI_G6_M8_COPII_GPI_ERGLB_Ypt1p_Uso1p_Bet3p_Bet5p_Trs20p_Trs23p_Trs31p_Trs33p_complex COPII fusion, no gene assigned.
- 4 H2O [cytoplasm] + 4 GTP [cytoplasm] + PAS_chr2-2_0160_GPI_G6_M8_GNG_G4_mature [Golgi] -> 4 H+ [cytoplasm] + 4 Phosphate [cytoplasm] + 4 GDP [cytoplasm] + PAS_chr2-2_0160_folding [vacuolar membrane]. PAS_chr2-2_0160_GPI_G6_M8_GNG_G4_mature_Direct vacuol transit pathway_Apl6p_Aps3p_Apm3p_Apl5p_Vam3p_Clc1p_Chc1p_Arf1p_Swa2p_Vps1p, no gene assigned.
- PAS_chr2-2_0160_folding [vacuolar membrane] -> GLUt7_no_1_fwd_complex [cytoplasm]. GLUt7_no_1_fwd_complex_formation, no gene assigned.
- PAS_chr2-2_0160_folding [vacuolar membrane] -> ASPt7_no_1_fwd_complex [cytoplasm]. ASPt7_no_1_fwd_complex_formation, no gene assigned.
- PAS_chr2-2_0160_folding [vacuolar membrane] -> GLNt7_no_4_fwd_complex [cytoplasm]. GLNt7_no_4_fwd_complex_formation, no gene assigned.
- PAS_chr2-2_0165_peptide [cytoplasm] -> PAS_chr2-2_0165_peptide [mitochondrion]. Importing PAS_chr2-2_0165 into m, no gene assigned.
- PAS_chr2-2_0165_subunit [mitochondrion] -> PAS_chr2-2_0165_subunit [cytoplasm]. export PAS_chr2-2_0165 subunit from m, no gene assigned.
- PAS_chr2-2_0165_subunit [mitochondrion] -> PAS_chr2-2_0165_subunit [cytoplasm]. export PAS_chr2-2_0165 subunit from m, no gene assigned.
- PAS_chr2-2_0168_peptide [cytoplasm] -> PAS_chr2-2_0168_peptide [mitochondrion]. Importing PAS_chr2-2_0168 into m, no gene assigned.
- PAS_chr2-2_0168_subunit [mitochondrion] -> PAS_chr2-2_0168_subunit [cytoplasm]. export PAS_chr2-2_0168 subunit from m, no gene assigned.
- PAS_chr2-2_0168_subunit [mitochondrion] -> PAS_chr2-2_0168_subunit [cytoplasm]. export PAS_chr2-2_0168 subunit from m, no gene assigned.
- 2 H2O [cytoplasm] + 2 ATP [cytoplasm] + PAS_chr2-2_0169_translocate_3 [cytoplasm] -> 2 H+ [cytoplasm] + 2 Phosphate [cytoplasm] + 2 ADP [cytoplasm] + PAS_chr2-2_0169 [endoplasmic reticulum]. PAS_chr2-2_0169_Post_translation_PSTA_sec_BIP_NEFS_complex, no gene assigned.
- H2O [cytoplasm] + PAS_chr2-2_0169_translocate_3 [cytoplasm] -> PAS_chr2-2_0169 [endoplasmic reticulum] + PAS_chr2-2_0169_sp [endoplasmic reticulum]. PAS_chr2-2_0169_Signal peptidase, no gene assigned.
- PAS_chr2-2_0169_sp [endoplasmic reticulum] -> PAS_chr2-2_0169_sp [cytoplasm]. PAS_chr2-2_0169_export sp to cytosol, no gene assigned.
- 8 Ubiquitin_for_Transfer [cytoplasm] + PAS_chr2-2_0169_misf_G5 [endoplasmic reticulum] -> 8 Ubiquitin [cytoplasm] + PAS_chr2-2_0169_misf_G6 [cytoplasm]. PAS_chr2-2_0169_Survaliancecplx formation of misfoled protein_Yos9p_Hrd1p_Hrd3p, no gene assigned.
- PAS_chr2-2_0169_COP_coated [endoplasmic reticulum] -> PAS_chr2-2_0169_COP_coated [cytoplasm]. PAS_chr2-2_0169_COPII_common_ERGLA_Sec12p_Sar1p_Sec23p_Sec24p_Erv29p COPII formation, no gene assigned.
- H2O [cytoplasm] + GTP [cytoplasm] + PAS_chr2-2_0169_COP_coated [cytoplasm] -> H+ [cytoplasm] + Phosphate [cytoplasm] + GDP [cytoplasm] + PAS_chr2-2_0169 [Golgi]. PAS_chr2-2_0169_COPII_common_ERGLA_Ypt1p_Uso1p_bug1p_Bet3p_Bet5p_Trs20p_Trs23p_Trs31p_Trs33p COPII fusion, no gene assigned.
- PAS_chr2-2_0169_mature [Golgi] -> PAS_chr2-2_0169_folding [mitochondrion]. PAS chr2-2 0169 mature transportFromGolgiToOthercompartment, no gene assigned.
- 9 H2O [cytoplasm] + 9 ATP [cytoplasm] + PAS_chr2-2_0193_translocate_3 [cytoplasm] -> 9 H+ [cytoplasm] + 9 Phosphate [cytoplasm] + 9 ADP [cytoplasm] + PAS_chr2-2_0193 [endoplasmic reticulum]. PAS_chr2-2_0193_Post_translation_PSTA_sec_BIP_NEFS_complex, no gene assigned.
- H2O [cytoplasm] + PAS_chr2-2_0193_translocate_3 [cytoplasm] -> PAS_chr2-2_0193 [endoplasmic reticulum] + PAS_chr2-2_0193_sp [endoplasmic reticulum]. PAS_chr2-2_0193_Signal peptidase, no gene assigned.
- PAS_chr2-2_0193_sp [endoplasmic reticulum] -> PAS_chr2-2_0193_sp [cytoplasm]. PAS_chr2-2_0193_export sp to cytosol, no gene assigned.
- 8 Ubiquitin_for_Transfer [cytoplasm] + PAS_chr2-2_0193_M9_misf_G5 [endoplasmic reticulum] -> 8 Ubiquitin [cytoplasm] + PAS_chr2-2_0193_M9_misf_G6 [cytoplasm]. PAS chr2-2 0193 M9 ERADM sec Sbh1p Sss1p Ssh1p Cdc48p Ubx2p Ufd1p Npl4p complex, no gene assigned.
- PAS_chr2-2_0193_M9_misf_G6 [cytoplasm] -> 4 N-Acetyl-D-glucosamine 1-phosphate [cytoplasm] + 14 D-Mannose [endoplasmic reticulum] + PAS_chr2-2_0193_misfolding [cytoplasm]. PAS chr2-2 0193 M9 ERAD sec Dsk2p Rad23p Png1p Uba1p complex, no gene assigned.
- PAS_chr2-2_0193_M8_COP_coated [endoplasmic reticulum] -> PAS_chr2-2_0193_M8_COP_coated [cytoplasm]. PAS_chr2-2_0193_M8_COPII_common_ERGLA_Sec12p_Sar1p_Sec23p_Sec24p_Erv29p COPII formation, no gene assigned.
- H2O [cytoplasm] + GTP [cytoplasm] + PAS_chr2-2_0193_M8_COP_coated [cytoplasm] -> H+ [cytoplasm] + Phosphate [cytoplasm] + GDP [cytoplasm] + PAS_chr2-2_0193_M8 [Golgi]. PAS_chr2-2_0193_M8_COPII_common_ERGLA_Ypt1p_Uso1p_bug1p_Bet3p_Bet5p_Trs20p_Trs23p_Trs31p_Trs33p COPII fusion, no gene assigned.
- 2 H2O [cytoplasm] + 2 GTP [cytoplasm] + PAS_chr2-2_0193_M8_GNG_G4_mature [Golgi] -> 2 H+ [cytoplasm] + 2 Phosphate [cytoplasm] + 2 GDP [cytoplasm] + PAS_chr2-2_0193_M8_GNG_G4_mature_COPI_G1 [cytoplasm]. PAS chr2-2 0193 M8 GNG G4 mature GLER COPI formation Arf1p Gea2p Rer1p Erd2p Cop1p Sec26p Sec27p Sec21p Ret2p Sec28p Ret3p, no gene assigned.
- PAS_chr2-2_0193_M8_GNG_G4_mature_COPI_G1 [cytoplasm] -> PAS_chr2-2_0193_mature [endoplasmic reticulum]. PAS chr2-2 0193 M8 GNG G4 mature GLER COPI uncoating and fission Rer1p Ret2p Cop1p Sec27p Sec21p Bet1p, no gene assigned.
- PAS_chr2-2_0193_mature [endoplasmic reticulum] -> PAS_chr2-2_0193_folding [endoplasmic reticulum membrane]. PAS_chr2-2_0193_M8_GNG_G4_mature_GLER3_final demand, no gene assigned.
- PAS_chr2-2_0193_folding [endoplasmic reticulum membrane] -> CERS116_no_1_fwd_complex [cytoplasm]. CERS116_no_1_fwd_complex_formation, no gene assigned.
- PAS_chr2-2_0193_folding [endoplasmic reticulum membrane] -> CERS118_no_1_fwd_complex [cytoplasm]. CERS118_no_1_fwd_complex_formation, no gene assigned.
- PAS_chr2-2_0193_folding [endoplasmic reticulum membrane] -> CERS124_no_2_fwd_complex [cytoplasm]. CERS124_no_2_fwd_complex_formation, no gene assigned.
- PAS_chr2-2_0193_folding [endoplasmic reticulum membrane] -> CERS126_no_2_fwd_complex [cytoplasm]. CERS126_no_2_fwd_complex_formation, no gene assigned.
- PAS_chr2-2_0193_folding [endoplasmic reticulum membrane] -> CERS224_no_2_fwd_complex [cytoplasm]. CERS224_no_2_fwd_complex_formation, no gene assigned.
- PAS_chr2-2_0193_folding [endoplasmic reticulum membrane] -> CERS226_no_2_fwd_complex [cytoplasm]. CERS226_no_2_fwd_complex_formation, no gene assigned.
- 13 H2O [cytoplasm] + 13 ATP [cytoplasm] + PAS_chr2-2_0201_translocate_3 [cytoplasm] -> 13 H+ [cytoplasm] + 13 Phosphate [cytoplasm] + 13 ADP [cytoplasm] + PAS_chr2-2_0201 [endoplasmic reticulum]. PAS_chr2-2_0201_Post_translation_PSTA_sec_BIP_NEFS_complex, no gene assigned.
- H2O [cytoplasm] + PAS_chr2-2_0201_translocate_3 [cytoplasm] -> PAS_chr2-2_0201 [endoplasmic reticulum] + PAS_chr2-2_0201_sp [endoplasmic reticulum]. PAS_chr2-2_0201_Signal peptidase, no gene assigned.
- PAS_chr2-2_0201_sp [endoplasmic reticulum] -> PAS_chr2-2_0201_sp [cytoplasm]. PAS_chr2-2_0201_export sp to cytosol, no gene assigned.
- 8 Ubiquitin_for_Transfer [cytoplasm] + PAS_chr2-2_0201_M9_misf_G5 [endoplasmic reticulum] -> 8 Ubiquitin [cytoplasm] + PAS_chr2-2_0201_M9_misf_G6 [cytoplasm]. PAS_chr2-2_0201_M9_Survaliancecplx formation of misfoled protein_Yos9p_Hrd1p_Hrd3p, no gene assigned.
- PAS_chr2-2_0201_M9_misf_G6 [cytoplasm] -> 4 N-Acetyl-D-glucosamine 1-phosphate [cytoplasm] + 14 D-Mannose [endoplasmic reticulum] + PAS_chr2-2_0201_misfolding [cytoplasm]. PAS chr2-2 0201 M9 ERAD sec Dsk2p Rad23p Png1p Uba1p complex, no gene assigned.
- PAS_chr2-2_0201_M8_COP_coated [endoplasmic reticulum] -> PAS_chr2-2_0201_M8_COP_coated [cytoplasm]. PAS_chr2-2_0201_M8_COPII_common_ERGLA_Sec12p_Sar1p_Sec23p_Sec24p_Erv29p COPII formation, no gene assigned.
- H2O [cytoplasm] + GTP [cytoplasm] + PAS_chr2-2_0201_M8_COP_coated [cytoplasm] -> H+ [cytoplasm] + Phosphate [cytoplasm] + GDP [cytoplasm] + PAS_chr2-2_0201_M8 [Golgi]. PAS_chr2-2_0201_M8_COPII_common_ERGLA_Ypt1p_Uso1p_bug1p_Bet3p_Bet5p_Trs20p_Trs23p_Trs31p_Trs33p COPII fusion, no gene assigned.
- PAS_chr2-2_0201_M8_GNG_G4_mature [Golgi] -> PAS_chr2-2_0201_folding [Golgi membrane]. PAS chr2-2 0201 M8 GNG G4 mature transportFromGolgiToOthercompartment, no gene assigned.
- PAS_chr2-2_0201_folding [Golgi membrane] -> G13MTg_no_2_fwd_complex [cytoplasm]. G13MTg_no_2_fwd_complex_formation, no gene assigned.
- PAS_chr2-2_0201_folding [Golgi membrane] -> G16MTg_no_2_fwd_complex [cytoplasm]. G16MTg_no_2_fwd_complex_formation, no gene assigned.
- PAS_chr2-2_0201_folding [Golgi membrane] -> G12MT1g_no_2_fwd_complex [cytoplasm]. G12MT1g_no_2_fwd_complex_formation, no gene assigned.